Path2Models BMID000000140602: Phosphonate and phosphinate metabolism
Organism: Burkholderia gladioli (strain BSR3)
6 reactions and 12 genes.
The model assigns no subsystems; reactions are grouped by the KEGG pathway of their KEGG reaction, so a group may be only a fragment of its pathway. Arrows are two-way because the pipeline did not curate directions.

reaction | equation | compartment | EC | gene rule | PMID
phosphoenolpyruvate 2,3-phosphonomutase | H(+) + phosphoenolpyruvate ⇌ 3-phosphonatopyruvate | intracellular | 5.4.2.9 | bgla_2g13360 or MetaCyc_GHSQ_5307_MONOMER | -
acetyl-CoA:demethylphosphinothricin N-acetyltransferase | H(+) + CoA + N-acetyl demethylphosphinothricin ⇌ acetyl-CoA(4-) + demethyl-phosphinothricin | intracellular | 2.3.1.- | bgla_2g06450 or bgla_2g11820 | -
R04249 | (2-aminoethyl)phosphonic acid zwitterion ⇌ 1-hydroxy-2-aminoethylphosphonic acid | intracellular | 1.1.99.- | bgla_1g37750 or bgla_1p1970 | -
(2-Aminoethyl)phosphonate:pyruvate aminotransferase | (2-aminoethyl)phosphonic acid zwitterion + pyruvate ⇌ L-alanine zwitterion + phosphonoacetaldehyde | intracellular | 2.6.1.37 | bgla_2g05600 or bgla_2g13340 or MetaCyc_GHSQ_4531_MONOMER | -
2-Phosphonoacetaldehyde phosphonohydrolase | H2O + phosphonoacetaldehyde ⇌ H(+) + acetaldehyde + phosphate | intracellular | 3.11.1.1 | bgla_2g27230 or MetaCyc_GHSQ_6698_MONOMER | -
Phosphonoacetate phosphonohydrolase | H2O + hydrogen phosphonatoacetate(2-) ⇌ H(+) + acetate + phosphate | intracellular | 3.11.1.2 | MetaCyc_GHSQ_4536_MONOMER | -

Genes: bgla_2g13360, MetaCyc_GHSQ_5307_MONOMER, bgla_2g27230, MetaCyc_GHSQ_6698_MONOMER, bgla_2g06450, bgla_2g11820, bgla_1g37750, bgla_1p1970, bgla_2g05600, bgla_2g13340, MetaCyc_GHSQ_4531_MONOMER, MetaCyc_GHSQ_4536_MONOMER